2FLHYD in an organism or community that the file does not name
Subsystem of GCA_013009555.1 (dienerlab/2026_strain_course), a genome-scale metabolic model of an organism or community that the file does not name. It holds 3 reactions and 7 genes.

- H2O + Methyl-2-alpha-L-fucopyranosyl-beta-D-galactoside => L-Fucose + Methyl beta-D-galactoside in the cytosol. 2-alpha-L-FUcopyranosyl-beta-D-galactoside fucohydrolase (EC 3.2.1.63), encoded by CP046176_1_1471 or CP046176_1_1810 or CP046176_1_2565 or CP046176_1_37 or CP046176_1_3764 or CP046176_1_3994 or CP046176_1_57. KEGG R04270, R06118; MetaNetX MNXR108774.
- H2O + 2-Fucosyllactose-c0 => LACT + L-Fucose in the cytosol. 1,2-alpha-L-fucosidase (HMO) (EC 3.2.1.63), encoded by CP046176_1_1471 or CP046176_1_1810 or CP046176_1_2565 or CP046176_1_37 or CP046176_1_3764 or CP046176_1_3994 or CP046176_1_57.
- H2O + Difucosyllactose-c0 => L-Fucose + 3-fucosyllactose-c0 in the cytosol. 1,2-alpha-L-fucosidase (EC 3.2.1.63), encoded by CP046176_1_1471 or CP046176_1_1810 or CP046176_1_2565 or CP046176_1_37 or CP046176_1_3764 or CP046176_1_3994 or CP046176_1_57.

Genes: CP046176_1_1471, CP046176_1_1810, CP046176_1_2565, CP046176_1_37, CP046176_1_3764, CP046176_1_3994, CP046176_1_57